Chlorocyclohexane and chlorobenzene degradation in Nocardia paucivorans NBRC 100373
Subsystem of 1206734.4 (emmamglass/ProbioticsAndWomensHealth), a genome-scale metabolic model of Nocardia paucivorans NBRC 100373. It holds 10 reactions and 12 genes.
The model file names no subsystems; reactions are grouped by the subsystem or pathway that their identifiers have in BiGG, VMH, KEGG or MetaCyc, so a group may be only a fragment of its pathway.
Identifiers like ngf:FRF71_12745 are KEGG genes, often of other species, which seem to stand in for this genome's matching genes.

1. 1,3,4,6-Tetrachloro-1,4-cyclohexadiene chlorohydrolase (rxn20040_c), EC 3.8.1.5
   1,3,4,6-Tetrachloro-1,4-cyclohexadiene + H2O <=> H+ + Cl- + 2,4,5-Trichloro-2,5-cyclohexadiene-1-ol  (cytosol)
   Genes: ngf:FRF71_12745 or ncy:NOCYR_0659

2. LINB2-RXN (rxn20041_c), EC 3.8.1.5
   2,4,5-Trichloro-2,5-cyclohexadiene-1-ol + H2O <=> 2,5-Dichloro-2,5-cyclohexadiene-1,4-diol + H+ + Cl-  (cytosol)
   Genes: ngf:FRF71_12745 or ncy:NOCYR_0659

3. beta-hexachlorocyclohexane halidohydrolase (rxn07484_c), EC 3.8.1.5
   beta-BHC + H2O <=> beta-2,3,4,5,6-Pentachlorocyclohexanol + H+ + Cl-  (cytosol)
   Genes: ngf:FRF71_12745 or ncy:NOCYR_0659

4. beta-2,3,4,5,6-Pentachlorocyclohexanol halidohydrolase (rxn07485_c), EC 3.8.1.5
   H2O + beta-2,3,4,5,6-Pentachlorocyclohexanol <=> beta-2,3,5,6-Tetrachloro-1,4-cyclohexanediol + H+ + Cl-  (cytosol)
   Genes: ngf:FRF71_12745 or ncy:NOCYR_0659

5. Chloroacetic acid halidohydrolase (rxn03599_c), EC 3.8.1.2, 3.8.1.3
   H2O + Chloroacetic acid <=> H+ + Cl- + Glycolate  (cytosol)
   Genes: rpon:G3256_09775 or buz:AYM40_22975

6. 4-carboxymethylenebut-2-en-4-olide lactonohydrolase (rxn38509_c), EC 3.1.1.45
   trans-4-Carboxymethylenebut-2-en-4-olide + H2O <=> Maleylacetate + H+  (cytosol)
   Genes: len:LEP3755_59270 or dpg:DESPIGER_0862 or ncb:C0V82_22370 or noz:DMB37_01570 or nah:F5544_16745 or llu:AKJ09_01258 or ncy:NOCYR_0185 or smal:SMALA_0553

7. 4-Carboxymethylenebut-2-en-4-olide lactonohydrolase (rxn38059_c), EC 3.1.1.45
   4-Carboxymethylenebut-2-en-4-olide + H2O <=> H+ + Maleylacetate  (cytosol)
   Genes: len:LEP3755_59270 or dpg:DESPIGER_0862 or ncb:C0V82_22370 or noz:DMB37_01570 or nah:F5544_16745 or llu:AKJ09_01258 or ncy:NOCYR_0185 or smal:SMALA_0553

8. 4-carboxymethylenebut-2-en-4-olide lactonohydrolase (rxn04650_c), EC 3.1.1.45
   2,5-Dichloro-carboxymethylenebut-2-en-4-olide + H2O => 2,5-Dichloro-4-oxohex-2-enedioate + H+  (cytosol)
   Genes: len:LEP3755_59270 or dpg:DESPIGER_0862 or ncb:C0V82_22370 or noz:DMB37_01570 or nah:F5544_16745 or llu:AKJ09_01258 or ncy:NOCYR_0185 or smal:SMALA_0553

9. 2,3,5-trichlorodienelactone lactonohydrolase (rxn15998_c), EC 3.1.1.45
   2,3,5-Trichlorodienelactone + H2O => 2,3,5-Trichloromaleylacetate + H+  (cytosol)
   Genes: len:LEP3755_59270 or dpg:DESPIGER_0862 or ncb:C0V82_22370 or noz:DMB37_01570 or nah:F5544_16745 or llu:AKJ09_01258 or ncy:NOCYR_0185 or smal:SMALA_0553

10. Protoanemonin lactonohydrolase (rxn03800_c), EC 3.1.1.45
   Protoanemonin + H2O <=> cis-Acetylacrylate + H+  (cytosol)
   Genes: len:LEP3755_59270 or dpg:DESPIGER_0862 or ncb:C0V82_22370 or noz:DMB37_01570 or nah:F5544_16745 or llu:AKJ09_01258 or ncy:NOCYR_0185 or smal:SMALA_0553